Path2Models BMID000000142813: Butanoate metabolism
Organism: Borrelia burgdorferi (strain JD1)
2 reactions and 2 genes.
The model assigns no subsystems; reactions are grouped by the KEGG pathway of their KEGG reaction, so a group may be only a fragment of its pathway. Arrows are two-way because the pipeline did not curate directions.

1. acetyl-CoA:acetoacetyl-CoA C-acetyltransferase (thioester-hydrolysing, carboxymethyl-forming) (MNXR2982_i), EC 2.3.3.10, 4.1.3.5
   H(+) + CoA + (3S)-3-hydroxy-3-methylglutaryl-CoA(5-) <=> acetoacetyl-CoA(4-) + H2O + acetyl-CoA(4-)  (intracellular)
   Genes: BbuJD1_0683

2. Acetyl-CoA:acetyl-CoA C-acetyltransferase (MNXR341_i), EC 2.3.1.16, 2.3.1.9
   CoA + acetoacetyl-CoA(4-) <=> 2 acetyl-CoA(4-)  (intracellular)
   Genes: BbuJD1_0109

Genes: BbuJD1_0109, BbuJD1_0683